A KEGG organism pathway
Organism: Sphingosinicella sp. BN140058 (Prokaryotes > Bacteria > Alphaproteobacteria > Sphingosinicella)
Genes are placed on KEGG's reference pathway by orthology. The organism may not use every step.
Only part of this genome's gene assignments is listed here.

Reaction sequence 1:
(1) Sulfate => Adenylyl sulfate. ATP + Sulfate <=> Diphosphate + Adenylyl sulfate (R00529, EC 2.7.7.4). Catalysed by bifunctional enzyme CysN/CysC: cysC (ETR14_09775), cysN (ETR14_17095); sulfate adenylyltransferase subunit 1: cysN (ETR14_12710); sulfate adenylyltransferase subunit 2: cysD (ETR14_09780), cysD (ETR14_12705), cysD (ETR14_17100).
(2) Adenylyl sulfate => 3'-Phosphoadenylyl sulfate. ATP + Adenylyl sulfate <=> ADP + 3'-Phosphoadenylyl sulfate (R00509, EC 2.7.1.25). Catalysed by bifunctional enzyme CysN/CysC: cysC, cysN.
(3) 3'-Phosphoadenylyl sulfate => Sulfite. Thioredoxin + 3'-Phosphoadenylyl sulfate <=> Thioredoxin disulfide + Sulfite + Adenosine 3',5'-bisphosphate (R02021, EC 1.8.4.8). Catalysed by phosphoadenosine phosphosulfate reductase: ETR14_12695.
(4) Sulfite => Hydrogen sulfide. Hydrogen sulfide + 3 NADP+ + 3 H2O <=> Sulfite + 3 NADPH + 3 H+ (R00858, EC 1.8.1.2). Catalysed by sulfite reductase (NADPH) flavoprotein alpha-component: ETR14_12715; sulfite reductase (NADPH) hemoprotein beta-component: cysI (ETR14_12720).

Further reactions:
  Hydrogen sulfide => L-Cysteine. O-Acetyl-L-serine + Hydrogen sulfide <=> L-Cysteine + Acetate (R00897, EC 2.5.1.47). Catalysed by cysteine synthase: cysK (ETR14_03865), cysK (ETR14_21500).

This pathway is Sulfur cycle - Sphingosinicella sp. BN140058.
KEGG pathway sphs01320
Class: Pathway map

Modules complete in this genome:
  Cysteine biosynthesis, serine => cysteine (M00021)
  Assimilatory sulfate reduction, sulfate => H2S (M00176)
